One subsystem of SRR9222356.asm1 (Gibbons-Lab/2021_microbiome_course_data), a genome-scale metabolic model of an organism or community that the file does not name: 6 reactions and 6 genes.
The model file names no subsystems; reactions are grouped by the subsystem or pathway that their identifiers have in BiGG, VMH, KEGG or MetaCyc, so a group may be only a fragment of its pathway.

1. CHOLD3
   Choline + NADP+ → Betaine aldehyde + H+ + NADPH  (cytosol)
   Genes: k79_121_55 or k79_74_32

2. Betaine-aldehyde dehydrogenase, EC 1.2.1.8
   Betaine aldehyde + H2O + NAD+ → Glycine betaine + 2 H+ + NADH  (cytosol)
   Genes: k79_32_63

3. SERDA
   L-Serine → 2-aminoprop-2-enoate + H2O + H+  (cytosol)
   Genes: k79_124_41

4. APDH
   2-aminoprop-2-enoate + H2O + H+ → Ammonium + Pyruvate  (cytosol)

5. Serine racemase, EC 5.1.1.10, 5.1.1.18
   L-Serine ⇌ D-Serine  (cytosol)
   Genes: k79_41_17

6. L-serine ammonia-lyase, EC 4.3.1.15, 4.3.1.17, 4.3.1.19
   L-Serine → H+ + Ammonia + Pyruvate  (cytosol)
   Genes: k79_119_15

Genes: k79_32_63, k79_121_55, k79_74_32, k79_124_41, k79_41_17, k79_119_15

Subsystem: Glycine, serine and threonine metabolism